EMBL GEMs Variovorax paradoxus EPS: Vitamins and Cofactor Biosynthesis
Organism: Variovorax paradoxus EPS
6 reactions and 4 genes.
The model file names no subsystems; reactions are grouped by the subsystem or pathway that their identifiers have in BiGG, VMH, KEGG or MetaCyc, so a group may be only a fragment of its pathway.

reaction | equation | compartment | EC | gene rule | PMID
Acyl Carrier Protein Synthase | CoA + H2O → 2 H+ + Pantetheine 4'-phosphate + Adenosine 3',5'-bisphosphate | cytosol | 3.6.1.- | WP_013540082.1 | -
Hydroxymethylpyrimidine kinase (CTP) | 4-Amino-5-hydroxymethyl-2-methylpyrimidine + CTP → 4-Amino-2-methyl-5-phosphomethylpyrimidine + CDP + H+ | cytosol | - | WP_013541037.1 | -
Hydroxymethylpyrimidine kinase (UTP) | 4-Amino-5-hydroxymethyl-2-methylpyrimidine + UTP → 4-Amino-2-methyl-5-phosphomethylpyrimidine + H+ + UDP | cytosol | - | WP_013541037.1 | -
Hydroxymethylpyrimidine kinase (GTP) | 4-Amino-5-hydroxymethyl-2-methylpyrimidine + GTP → 4-Amino-2-methyl-5-phosphomethylpyrimidine + GDP + H+ | cytosol | - | WP_013541037.1 | -
2C-methyl-D-erythritol 2,4 cyclodiphosphate dehydratase | 2-C-methyl-D-erythritol 2,4-cyclodiphosphate + H+ + Ferredoxin (reduced form 4:2) → 1-hydroxy-2-methyl-2-(E)-butenyl 4-diphosphate + H2O + Ferredoxin (oxidized form 4:2) | cytosol | - | WP_013542113.1 | -
Phosphopantothenate-cysteine ligase | D-4'-Phosphopantothenate + CTP + L-Cysteine → N-((R)-4-Phosphopantothenoyl)-L-cysteine + CDP + H+ + Phosphate | cytosol | 6.3.2.5 | WP_013540612.1 | -

Genes: WP_013540082.1, WP_013541037.1, WP_013542113.1, WP_013540612.1